Glutamate metabolism in Bacillus atrophaeus ATCC 49822-1
Subsystem of AGORA 1.03 Bacillus atrophaeus ATCC 49822-1, a genome-scale metabolic model of Bacillus atrophaeus ATCC 49822-1. It holds 12 reactions and 20 genes.

reaction | equation | compartment | EC | gene rule | PMID
1-pyrroline-5-carboxylate dehydrogenase | 1-Pyrroline-5-carboxylate + 2 H2O + NAD+ => L-glutamate(1-) + H+ + NADH | cytosol | 1.2.1.88, 1.5.1.12 | g.3133.peg.3621 or g.3133.peg.2527 | -
Glutamine Synthetase | ATP + L-glutamate(1-) + Ammonium => ADP + L-glutamine + H+ + phosphate | cytosol | 6.3.1.2 | 743710.3.peg.2822 | -
glutaminase | L-glutamine + H2O => L-glutamate(1-) + Ammonium | cytosol | 1.4.1.13, 1.4.7.1, 3.5.1.2 | 743710.3.peg.2546 or 743710.3.peg.2955 | -
Glutamate Decarboxylase | L-glutamate(1-) + H+ => 4-Aminobutanoate + CO2 | cytosol | 4.1.1.15 | g.3133.peg.3536 or g.3133.peg.1673 | -
4-aminobutyrate transaminase | 4-Aminobutanoate + 2-Oxoglutarate => L-glutamate(1-) + Succinic semialdehyde | cytosol | 2.6.1.19 | g.3133.peg.2493 or g.3133.peg.2316 | -
glutamate dehydrogenase (NAD) | L-glutamate(1-) + H2O + NAD+ => 2-Oxoglutarate + H+ + NADH + Ammonium | cytosol | 1.4.1.2, 1.4.1.3, 1.4.1.4 | 743710.3.peg.1939 or 743710.3.peg.435 | -
D-alanine transaminase | 2-Oxoglutarate + D-alanine <=> D-Glutamate + pyruvate | cytosol | 2.6.1.21 | g.3133.peg.3381 | -
glutamate racemase | D-Glutamate <=> L-glutamate(1-) | cytosol | 5.1.1.3 | 743710.3.peg.1472 | -
glutamate dehydrogenase (NADP) | L-glutamate(1-) + H2O + NADP+ <=> 2-Oxoglutarate + H+ + NADPH + Ammonium | cytosol | 1.4.1.13, 1.4.1.3, 1.4.1.4 | 743710.3.peg.2971 | -
L-Glutamate:NADP+ oxidoreductase (transaminating) | 2 L-glutamate(1-) + NADP+ <=> 2-Oxoglutarate + L-glutamine + H+ + NADPH | cytosol | - | (g.3133.peg.3070 or g.3133.peg.3244) and g.3133.peg.3366 | -
glutamate synthase (NADPH) | 2-Oxoglutarate + L-glutamine + H+ + NADPH => 2 L-glutamate(1-) + NADP+ | cytosol | 1.4.1.13 | 743710.3.peg.4185 or 743710.3.peg.4186 or 743710.3.peg.4187 | -
1-pyrroline-5-carboxylate dehydrogenase | L-Glutamate 5-semialdehyde + H2O + NAD+ => L-glutamate(1-) + 2 H+ + NADH | cytosol | 1.2.1.88, 1.5.1.12 | g.3133.peg.3621 or g.3133.peg.2527 | -

Genes: g.3133.peg.2493, g.3133.peg.2316, g.3133.peg.3381, 743710.3.peg.2822, g.3133.peg.3536, g.3133.peg.1673, 743710.3.peg.1939, 743710.3.peg.435, 743710.3.peg.2971, 743710.3.peg.2546, 743710.3.peg.2955, g.3133.peg.3070, g.3133.peg.3244, g.3133.peg.3366, 743710.3.peg.1472, 743710.3.peg.4185, 743710.3.peg.4186, 743710.3.peg.4187, g.3133.peg.3621, g.3133.peg.2527